Cardiolipin Biosynthesis CL(i-12:0/i-16:0/i-18:0/a-25:0) (SMP0052574, PW053482)

Organism: Homo sapiens
Category: Disease

Description:
Cardiolipin (CL) is an important component of the inner mitochondrial membrane where it constitutes about 20% of the total lipid composition. It is essential for the optimal function of numerous enzymes that are involved in mitochondrial energy metabolism. (Wikipedia) Cardiolipin biosynthesis occurs mainly in the mitochondria, but there also exists an alternative synthesis route for CDP-diacylglycerol that takes place in the endoplasmic reticulum. This second route may supplement this pathway. All membrane-localized enzymes are coloured dark green in the image. First, dihydroxyacetone phosphate (or glycerone phosphate) from glycolysis is used by the cytosolic enzyme glycerol-3-phosphate dehydrogenase [NAD(+)] to synthesize sn-glycerol 3-phosphate. Second, the mitochondrial outer membrane enzyme glycerol-3-phosphate acyltransferase esterifies an acyl-group to the sn-1 position of sn-glycerol 3-phosphate to form 1-acyl-sn-glycerol 3-phosphate (lysophosphatidic acid or LPA). Third, the enzyme 1-acyl-sn-glycerol-3-phosphate acyltransferase converts LPA into phosphatidic acid (PA or 1,2-diacyl-sn-glycerol 3-phosphate) by esterifying an acyl-group to the sn-2 position of the glycerol backbone. PA is then transferred to the inner mitochondrial membrane to continue cardiolipin synthesis. Fourth, magnesium-dependent phosphatidate cytidylyltransferase catalyzes the conversion of PA into CDP-diacylglycerol. Fifth, CDP-diacylglycerol--glycerol-3-phosphate 3-phosphatidyltransferase synthesizes phosphatidylglycerophosphate (PGP). Sixth, phosphatidylglycerophosphatase and protein-tyrosine phosphatase dephosphorylates PGP to form phosphatidylglycerol (PG). Last, cardiolipin synthase catalyzes the synthesis of cardiolipin by transferring a phosphatidyl group from a second CDP-diacylglycerol to PG. It requires a divalent metal cation cofactor. Newly synthesized cardiolipins undergo remodeling, a process carried out by the enzyme tafazzin. A mutated tafazzin gene disrupts this post-synthetic remodeling and causes Barth syndrome (BTHS), an X-linked human disease (PMID: 16973164). BTHS patients seem to lack acyl specificity and consequently, many potential cardiolipin species can exist (PMID: 16226238).

Reactions and transport:
1. NADH + Dihydroxyacetone phosphate + Hydrogen Ion => NAD + Glycerol 3-phosphate; catalyst: Glycerol-3-phosphate dehydrogenase [NAD(+)], cytoplasmic (GPD1)
2. Isododecanoyl-CoA + Glycerol 3-phosphate => Coenzyme A + LPA(i-12:0/0:0); catalyst: Glycerol-3-phosphate acyltransferase 1, mitochondrial (GPAM)
3. LPA(i-12:0/0:0) + Isohexadecanoyl-CoA => Coenzyme A + PA(i-12:0/i-16:0); catalyst: 1-acyl-sn-glycerol-3-phosphate acyltransferase epsilon (AGPAT5)
4. Cytidine triphosphate + PA(i-12:0/i-16:0) => CDP-DG(i-12:0/i-16:0) + Pyrophosphate; catalyst: Phosphatidate cytidylyltransferase 2 (CDS2); EC 2.7.7.41
5. CDP-DG(i-12:0/i-16:0) + Glycerol 3-phosphate => Cytidine monophosphate + PGP(i-12:0/i-16:0); catalyst: CDP-diacylglycerol--glycerol-3-phosphate 3-phosphatidyltransferase, mitochondrial (PGS1); EC 2.7.8.5
6. Water + PGP(i-12:0/i-16:0) => PG(i-12:0/i-16:0) + Phosphate; catalyst: Phosphatidylglycerophosphatase and protein-tyrosine phosphatase 1 (PTPMT1)
7. CDP-DG(i-18:0/a-25:0) + PG(i-12:0/i-16:0) => Cytidine monophosphate + CL(i-12:0/i-16:0/i-18:0/a-25:0); catalyst: Cardiolipin synthase (CRLS1)

Linked pathways:
Glycolysis via Dihydroxyacetone phosphate

Proteins:
Phosphatidate cytidylyltransferase 2 (CDS2, O95674); Cardiolipin synthase (CRLS1, Q9UJA2); CDP-diacylglycerol--glycerol-3-phosphate 3-phosphatidyltransferase, mitochondrial (PGS1, Q32NB8); Glycerol-3-phosphate acyltransferase 1, mitochondrial (GPAM, Q9HCL2); Glycerol-3-phosphate dehydrogenase [NAD(+)], cytoplasmic (GPD1, P21695); Phosphatidylglycerophosphatase and protein-tyrosine phosphatase 1 (PTPMT1, Q8WUK0); 1-acyl-sn-glycerol-3-phosphate acyltransferase epsilon (AGPAT5, Q9NUQ2)

Metabolites:
CDP-DG(i-12:0/i-16:0); CDP-DG(i-18:0/a-25:0); CL(i-12:0/i-16:0/i-18:0/a-25:0); Coenzyme A; Cytidine monophosphate; Cytidine triphosphate; Dihydroxyacetone phosphate; Glycerol 3-phosphate; Hydrogen Ion; Isododecanoyl-CoA; Isohexadecanoyl-CoA; LPA(i-12:0/0:0); NAD; NADH; PA(i-12:0/i-16:0); PG(i-12:0/i-16:0); PGP(i-12:0/i-16:0); Phosphate; Pyrophosphate; Water

References:
PMID 16678169, PMID 21173190, PMID 22409430, PMID 18238778, PMID 16460752, PMID 24549054, PMID 7772607, PMID 14702039, PMID 17974005